One subsystem of Path2Models BMID000000141303, a genome-scale metabolic model of Mycobacterium intracellulare MOTT-02: 6 reactions and 10 genes.
The model assigns no subsystems; reactions are grouped by the KEGG pathway of their KEGG reaction, so a group may be only a fragment of its pathway. Arrows are two-way because the pipeline did not curate directions.

reaction | equation | compartment | EC | gene rule | PMID
trans-1,3-Dichloropropene chlorohydrolase | H2O + (E)-1,3-dichloropropene ⇌ H(+) + Cl(-) + 3-chloroprop-2-en-1-ol | intracellular | 3.8.1.5 | OCO_03110 or OCO_20930 | -
trans-3-Chloro-2-propene-1-ol:NAD+ oxidoreductase | H(+) + NADH(2-) + trans-3-Chloroallyl aldehyde ⇌ 3-chloroprop-2-en-1-ol + NAD(+) | intracellular | 1.1.1.1 | OCO_05980 or OCO_14270 or OCO_18700 or OCO_23350 or OCO_26870 or OCO_50430 | -
cis-3-chloro-2-propene-1-ol:NAD+ oxidoreductase | H(+) + NADH(2-) + cis-3-Chloroallyl aldehyde ⇌ cis-3-chloroprop-2-en-1-ol + NAD(+) | intracellular | 1.1.1.1 | OCO_05980 or OCO_14270 or OCO_18700 or OCO_23350 or OCO_26870 or OCO_50430 | -
cis-1,3-Dichloropropene chlorohydrolase | H2O + (Z)-1,3-dichloropropene ⇌ H(+) + Cl(-) + cis-3-chloroprop-2-en-1-ol | intracellular | 3.8.1.5 | OCO_03110 or OCO_20930 | -
Chloroacetic acid halidohydrolase | H(+) + glycolate + Cl(-) ⇌ chloroacetate + H2O | intracellular | 3.8.1.10, 3.8.1.2, 3.8.1.3, 3.8.1.9 | OCO_01440 or OCO_06360 | -
1,2-Dichloroethane halidohydrolase | H2O + 1,2-dichloroethane ⇌ H(+) + 2-chloroethanol + Cl(-) | intracellular | 3.8.1.5 | OCO_03110 or OCO_20930 | -

Subsystem: Chloroalkane and chloroalkene degradation